Citric acid cycle in Escherichia coli KTE68
Subsystem of AGORA2 Escherichia coli KTE68, a genome-scale metabolic model of Escherichia coli KTE68, version 2.01. It holds 26 reactions and 40 genes.

1. aconitase (half-reaction A, Citrate hydro-lyase), EC 4.2.1.3
   Citrate <-> cis-Aconitate + H2O  (cytosol)
   Genes: A1U9_RS17385 or (A1U9_RS14700 and A1U9_RS14700)
   MetaNetX MNXR443

2. aconitase (half-reaction B, Isocitrate hydro-lyase), EC 4.2.1.3
   cis-Aconitate + H2O <-> Isocitrate  (cytosol)
   Genes: A1U9_RS17385 or (A1U9_RS14700 and A1U9_RS14700)
   MetaNetX MNXR30609

3. isocitrate dehydrogenase NAD irreversible
   Isocitrate + NAD+ -> 2-Oxoglutarate + CO2 + NADH  (cytosol)

4. 2-oxoglutarate dehydrogenase, EC 1.2.4.2
   2-Oxoglutarate + H+ + Thiamine diphosphate -> 3-Carboxy-1-hydroxypropyl-ThPP + CO2  (cytosol)
   Genes: 1182675.3.5373_13.peg or 1182675.3.581_11.peg or 1182675.3.582_12.peg
   MetaNetX MNXR70375

5. 3-Carboxy-1-hydroxypropyl-ThPP:lipoamide, EC 1.2.4.2
   3-Carboxy-1-hydroxypropyl-ThPP + lipoamide <-> S-Succinyldihydrolipoamide + Thiamine diphosphate  (cytosol)
   Genes: 1182675.3.5373_13.peg or 1182675.3.581_11.peg or 1182675.3.582_12.peg
   MetaNetX MNXR79613

6. Isocitrate Dehydrogenase (NADP), EC 1.1.1.42
   Isocitrate + NADP+ -> 2-Oxoglutarate + CO2 + NADPH  (cytosol)
   Genes: 1182675.3.1131_7.peg or 1182675.3.1173_7.peg

7. Isocitrate lyase, EC 4.1.3.1
   Isocitrate -> glyoxylate + Succinate  (cytosol)
   Genes: 1182675.3.4770_41.peg
   MetaNetX MNXR31733

8. succinate dehydrogenase
   FAD + Succinate -> FADH2 + Fumarate  (cytosol)

9. fumarate reductase, EC 1.3.99.1
   Fumarate + Menaquinol 8 -> Menaquinone 8 + Succinate  (cytosol)
   Genes: 1182675.3.4919_26.peg or 1182675.3.4920_24.peg
   MetaNetX MNXR26704

10. Malate dehydrogenase (menaquinone 8 as acceptor), EC 1.1.5.4
   L-malate + Menaquinone 8 -> Menaquinol 8 + Oxaloacetate  (cytosol)
   Genes: 1182675.3.2586_40.peg
   MetaNetX MNXR26688

11. Malate Dehydrogenase, EC 1.1.1.299, 1.1.1.37
   L-malate + NAD+ <-> H+ + NADH + Oxaloacetate  (cytosol)
   Genes: 1182675.3.3861_38.peg or 1182675.3.713_38.peg
   Rhea 21435; KEGG R00342; MetaNetX MNXR101439

12. ITP oxaloacetate carboxy lyase adding ITP phosphoenolpyruvate forming, irreversible
   ITP(3-) + Oxaloacetate -> CO2 + IDP(3-) + Phosphoenolpyruvate  (cytosol)
   Genes: WP_000050153.1 or A1U9_RS01820

13. Oxaloacetate synthase, reversible, EC 2.3.3.1, 2.3.3.3, 4.1.3.7
   Citrate + CoA + H+ <-> Acetyl-CoA + H2O + Oxaloacetate  (cytosol)
   Genes: 1182675.3.575.peg
   MetaNetX MNXR1298

14. phosphoenolpyruvate carboxykinase, EC 4.1.1.49
   ATP + Oxaloacetate -> ADP + CO2 + Phosphoenolpyruvate  (cytosol)
   Genes: A1U9_RS03210

15. succinate dehydrogenase (irreversible) (menaquinone8)
   Menaquinone 8 + Succinate -> Fumarate + Menaquinol 8  (cytosol)
   Genes: 1182675.3.577_29.peg or 1182675.3.578_33.peg

16. fumarate reductase, EC 1.3.99.1
   2-Demethylmenaquinol 8 + Fumarate -> 2-Demethylmenaquinone 8 + Succinate  (cytosol)
   Genes: 1182675.3.4919_26.peg or 1182675.3.4920_24.peg
   MetaNetX MNXR69006

17. succinate dehydrogenase (irreversible), EC 1.3.5.2
   Ubiquinone-8 + Succinate -> Fumarate + Ubiquinol-8  (cytosol)
   Genes: 1182675.3.577_29.peg or 1182675.3.578_33.peg
   MetaNetX MNXR69008

18. fumarate reductase, EC 1.3.99.1
   Fumarate + Ubiquinol-8 -> Ubiquinone-8 + Succinate  (cytosol)

19. succinyl-CoA synthetase (ADP-forming), EC 6.2.1.5
   ATP + CoA + Succinate <-> ADP + phosphate + Succinyl-CoA  (cytosol)
   Genes: 1182675.3.583_21.peg or 1182675.3.584_20.peg
   MetaNetX MNXR4958

20. succinyl-CoA:enzyme N6-(dihydrolipoyl)lysine S-succinyltransferase, irreversible
   dihydrolipoamide + Succinyl-CoA -> S-Succinyldihydrolipoamide + CoA  (cytosol)
   Genes: 1182675.3.5373_13.peg or 1182675.3.581_11.peg or 1182675.3.582_12.peg

21. Fumarase, EC 4.2.1.2
   Fumarate + H2O <-> L-malate  (cytosol)
   Genes: 1182675.3.1873_36.peg or 1182675.3.1874_34.peg or 1182675.3.4886_35.peg or 1182675.3.4904_36.peg or 1182675.3.588_37.peg
   Rhea 12463; KEGG R01082; MetaNetX MNXR99705

22. (S)-Malate:FAD oxidoreductase, irreversible
   FAD + L-malate -> FADH2 + Oxaloacetate  (cytosol)
   Genes: A1U9_RS09760 or WP_000758076.1

23. Malate dehydrogenase (ubiquinone 8 as acceptor), EC 1.1.5.4
   L-malate + Ubiquinone-8 -> Oxaloacetate + Ubiquinol-8  (cytosol)
   Genes: 1182675.3.2586_40.peg
   MetaNetX MNXR69427

24. malic enzyme (NAD), EC 1.1.1.38
   L-malate + NAD+ -> CO2 + NADH + Pyruvate  (cytosol)
   Genes: WP_000433464.1 or A1U9_RS13975
   MetaNetX MNXR3470

25. Citrate Lyase, EC 4.1.3.6
   Citrate -> Acetate + Oxaloacetate  (cytosol)
   Genes: A1U9_RS23540 or A1U9_RS23545 or A1U9_RS23535
   Rhea 10763; KEGG R00362; MetaNetX MNXR96731

26. succinate dehyrdogenase, EC 1.3.99.1
   FADH2 + Ubiquinone-8 <-> FAD + Ubiquinol-8  (cytosol)
   Genes: ((WP_000775539.1 or A1U9_RS19445 or A1U9_RS23075) and (A1U9_RS23070 or A1U9_RS19450)) or A1U9_RS23085 or A1U9_RS23080
   MetaNetX MNXR84240

Genes: 1182675.3.5373_13.peg, 1182675.3.581_11.peg, 1182675.3.582_12.peg, A1U9_RS17385, A1U9_RS14700, A1U9_RS23540, A1U9_RS23545, A1U9_RS23535, 1182675.3.4919_26.peg, 1182675.3.4920_24.peg, 1182675.3.1873_36.peg, 1182675.3.1874_34.peg, 1182675.3.4886_35.peg, 1182675.3.4904_36.peg, 1182675.3.588_37.peg, 1182675.3.1131_7.peg, 1182675.3.1173_7.peg, 1182675.3.4770_41.peg, A1U9_RS09760, WP_000758076.1, 1182675.3.3861_38.peg, 1182675.3.713_38.peg, 1182675.3.2586_40.peg, WP_000433464.1, A1U9_RS13975, WP_000050153.1, A1U9_RS01820, 1182675.3.575.peg, A1U9_RS03210, WP_000775539.1, A1U9_RS19445, A1U9_RS23075, A1U9_RS23070, A1U9_RS19450, A1U9_RS23085, A1U9_RS23080, 1182675.3.577_29.peg, 1182675.3.578_33.peg, 1182675.3.583_21.peg, 1182675.3.584_20.peg